Cardiolipin Biosynthesis CL(16:1(9Z)/16:1(9Z)/20:2(11Z,14Z)/18:4(6Z,9Z,12Z,15Z)) (SMP0209801)

Organism: Homo sapiens
Category: Metabolite Pathway / Metabolic

Reactions among these elements
1. Dihydroxyacetone phosphate + NADH => Glycerol 3-phosphate + NAD; catalyst: Glycerol-3-phosphate dehydrogenase [NAD(+)], cytoplasmic (GPD1)
2. Palmitoleyl-CoA + Glycerol 3-phosphate => Coenzyme A + LysoPA(16:1(9Z)/0:0); catalyst: Glycerol-3-phosphate acyltransferase (GPAM), glycerol-3-phosphate acyltransferase
3. LysoPA(16:1(9Z)/0:0) + Palmitoleyl-CoA => PA(16:1(9Z)/16:1(9Z)) + Coenzyme A; catalyst: 1-Acyl-sn-glycerol-3-phosphate acyltransferase epsilon (AGPAT5)
4. Cytidine triphosphate + PA(16:1(9Z)/16:1(9Z)) => Pyrophosphate + CDP-DG(16:1(9Z)/16:1(9Z)); catalyst: Phosphatidate cytidylyltransferase 2 (CDS2)
5. CDP-DG(16:1(9Z)/16:1(9Z)) + Glycerol 3-phosphate => PGP(16:1(9Z)/16:1(9Z)) + Cytidine monophosphate; catalyst: CDP-diacylglycerol--glycerol-3-phosphate 3-phosphatidyltransferase, mitochondrial (PGS1)

Proteins
Glycerol-3-phosphate dehydrogenase [NAD(+)], cytoplasmic (GPD1, P21695); 1-Acyl-sn-glycerol-3-phosphate acyltransferase epsilon (AGPAT5, Q9NUQ2); Phosphatidate cytidylyltransferase 2 (CDS2, O95674); CDP-diacylglycerol--glycerol-3-phosphate 3-phosphatidyltransferase, mitochondrial (PGS1, Q32NB8); Phosphatidylglycerophosphatase and protein-tyrosine phosphatase 1 (PTPMT1, Q8WUK0); Cardiolipin synthase (CRLS1, Q9UJA2)

Metabolites
CDP-DG(16:1(9Z)/16:1(9Z)); Cytidine monophosphate; Cytidine triphosphate; Dihydroxyacetone phosphate; Glycerol 3-phosphate; LysoPA(16:1(9Z)/0:0); NAD; NADH; PA(16:1(9Z)/16:1(9Z)); Palmitoleyl-CoA; PG(16:0/16:0); PGP(16:1(9Z)/16:1(9Z))

Description
Cardiolipin (CL) is an important component of the inner mitochondrial membrane where it constitutes about 20% of the total lipid composition. It is essential for the optimal function of numerous enzymes that are involved in mitochondrial energy metabolism (Wikipedia). Cardiolipin biosynthesis occurs mainly in the mitochondria, but there also exists an alternative synthesis route for CDP-diacylglycerol that takes place in the endoplasmic reticulum. This second route may supplement this pathway. All membrane-localized enzymes are coloured dark green in the image. First, dihydroxyacetone phosphate (or glycerone phosphate) from glycolysis is used by the cytosolic enzyme glycerol-3-phosphate dehydrogenase [NAD(+)] to synthesize sn-glycerol 3-phosphate. Second, the mitochondrial outer membrane enzyme glycerol-3-phosphate acyltransferase esterifies an acyl-group to the sn-1 position of sn-glycerol 3-phosphate to form 1-acyl-sn-glycerol 3-phosphate (lysophosphatidic acid or LPA). Third, the enzyme 1-acyl-sn-glycerol-3-phosphate acyltransferase converts LPA into phosphatidic acid (PA or 1,2-diacyl-sn-glycerol 3-phosphate) by esterifying an acyl-group to the sn-2 position of the glycerol backbone. PA is then transferred to the inner mitochondrial membrane to continue cardiolipin synthesis. Fourth, magnesium-dependent phosphatidate cytidylyltransferase catalyzes the conversion of PA into CDP-diacylglycerol. Fifth, CDP-diacylglycerol--glycerol-3-phosphate 3-phosphatidyltransferase synthesizes phosphatidylglycerophosphate (PGP). Sixth, phosphatidylglycerophosphatase and protein-tyrosine phosphatase dephosphorylates PGP to form phosphatidylglycerol (PG). Last, cardiolipin synthase catalyzes the synthesis of cardiolipin by transferring a phosphatidyl group from a second CDP-diacylglycerol to PG. It requires a divalent metal cation cofactor.

References
PMID 16678169, PMID 21173190, PMID 22409430, PMID 18238778, PMID 16460752, PMID 24549054, PMID 7772607, PMID 14702039, PMID 17974005